One subsystem of GEM_ADVE_OB3b_pMMO_DC (junwony/OB3b_GEM), a genome-scale metabolic model of an organism or community that the file does not name: 6 reactions and 6 genes.
The model file names no subsystems; reactions are grouped by the subsystem or pathway that their identifiers have in BiGG, VMH, KEGG or MetaCyc, so a group may be only a fragment of its pathway.

- NADP + Isocitrate <-> NADPH + CO2 + 2-Oxoglutarate in the cytosol. Isocitrate:NADP+ oxidoreductase (decarboxylating) (EC 1.1.1.42), encoded by ADVE02_v2_10351.
- ATP + Glycine + gamma-Glutamylcysteine -> ADP + Phosphate + GSH + H+ in the cytosol. gamma-L-Glutamyl-L-cysteine:glycine ligase (ADP-forming) (EC 6.3.2.3), encoded by ADVE02_v2_11043.
- H2O2 + 2 GSH -> 2 H2O + Oxidized glutathione in the cytosol. Glutathione:hydrogen-peroxide oxidoreductase (EC 1.11.1.9), encoded by ADVE02_v2_13898.
- NADP + 2 GSH <-> NADPH + H+ + Oxidized glutathione in the cytosol. glutathione:NADP+ oxidoreductase (EC 1.8.1.7, 1.6.4.2), encoded by ADVE02_v2_12146.
- H2O + GSH <-> L-Glutamate + Cys-Gly in the cytosol. glutathione gamma-glutamylaminopeptidase (EC 3.4.19.13, 2.3.2.2), encoded by ADVE02_v2_10155.
- ATP + L-Glutamate + L-Cysteine -> ADP + Phosphate + H+ + gamma-Glutamylcysteine in the cytosol. L-Glutamate:L-cysteine gamma-ligase (ADP-forming) (EC 6.3.2.2), encoded by ADVE02_v2_11431.

Subsystem: Glutathione metabolism